One subsystem of E. coli iJR904 (bioasp/meneco-pp), a genome-scale metabolic model of an organism or community that the file does not name: 12 reactions.
The model file names no subsystems; reactions are grouped by the subsystem or pathway that their identifiers have in BiGG, VMH, KEGG or MetaCyc, so a group may be only a fragment of its pathway.

reaction | equation | compartment | EC | gene rule | PMID
4-(2-Aminoethyl)-1,2-benzenediol:oxygen oxidoreductase(deaminating)(flavin-containing) | Dopamine + H2O + O2 => Hydrogen peroxide + 3,4-Dihydroxyphenylacetaldehyde + Ammonium | periplasm | 1.4.3.21, 1.4.3.4, 1.4.9.2 | - | -
Allantoinase | Allantoin + H2O => H+ + Allantoate | cytosol | 3.5.2.5 | - | -
Carbamate kinase | ATP C10H12N5O13P3 + CO2 + Ammonium <=> ADP C10H12N5O10P2 + 2 H+ + Carbamoyl phosphate | cytosol | 2.7.2.2 | - | -
Cyanate aminohydrolase | Cyanate + 3 H+ + Bicarbonate => 2 CO2 + Ammonium | cytosol | 4.2.1.104 | - | -
Nitrate reductase (Menaquinol-8) (periplasm) | Menaquinol 8 [cytosol] + Nitrate [periplasm] => Menaquinone 8 [cytosol] + Nitrite [periplasm] + H2O [periplasm] | several | 1.7.99.4 | - | -
Nitrite Reductase (Ubiquinole-8, periplasm) | 2 H+ [periplasm] + Nitrite [periplasm] + 3 Ubiquinol-8 [cytosol] => Ammonium [periplasm] + 3 Ubiquinone-8 [cytosol] + 2 H2O [periplasm] | several | - | - | -
Nitrite Reductase (Menaquinole-8, periplasm) | 2 H+ [periplasm] + 3 Menaquinol 8 [cytosol] + Nitrite [periplasm] => 3 Menaquinone 8 [cytosol] + Ammonium [periplasm] + 2 H2O [periplasm] | several | - | - | -
Nitric oxide dioxygenase | NADH + 2 Nitric oxide + 2 O2 => H+ + 2 Nitrate + NAD+ | cytosol | 1.14.12.17 | - | -
Nitric oxide dioxygenase | NADPH + 2 Nitric oxide + 2 O2 => NADP+ + H+ + 2 Nitrate | cytosol | 1.14.12.17 | - | -
Oxamate transcarbamoylase | Oxalureate + Phosphate => Carbamoyl phosphate + Oxamate | cytosol | 2.1.3.5 | - | -
Phenethylamine oxidase | H2O + O2 + Phenethylamine => Phenylacetaldehyde + Hydrogen peroxide + Ammonium | periplasm | 1.4.3.21, 1.4.3.22, 1.4.3.4 | - | -
Ureidoglycolate hydrolase | H2O + 2 H+ + (-)-Ureidoglycolate => CO2 + 2 Ammonium + Glyoxylate | cytosol | 3.5.1.116, 3.5.3.19 | - | -

Subsystem: Nitrogen metabolism